# Cardiolipin Biosynthesis CL(i-13:0/i-20:0/i-12:0/i-14:0) (SMP0059620, PW060559)

Organism: Homo sapiens
Category: Disease

## Description
Cardiolipin (CL) is an important component of the inner mitochondrial membrane where it constitutes about 20% of the total lipid composition. It is essential for the optimal function of numerous enzymes that are involved in mitochondrial energy metabolism. (Wikipedia) Cardiolipin biosynthesis occurs mainly in the mitochondria, but there also exists an alternative synthesis route for CDP-diacylglycerol that takes place in the endoplasmic reticulum. This second route may supplement this pathway. All membrane-localized enzymes are coloured dark green in the image. First, dihydroxyacetone phosphate (or glycerone phosphate) from glycolysis is used by the cytosolic enzyme glycerol-3-phosphate dehydrogenase [NAD(+)] to synthesize sn-glycerol 3-phosphate. Second, the mitochondrial outer membrane enzyme glycerol-3-phosphate acyltransferase esterifies an acyl-group to the sn-1 position of sn-glycerol 3-phosphate to form 1-acyl-sn-glycerol 3-phosphate (lysophosphatidic acid or LPA). Third, the enzyme 1-acyl-sn-glycerol-3-phosphate acyltransferase converts LPA into phosphatidic acid (PA or 1,2-diacyl-sn-glycerol 3-phosphate) by esterifying an acyl-group to the sn-2 position of the glycerol backbone. PA is then transferred to the inner mitochondrial membrane to continue cardiolipin synthesis. Fourth, magnesium-dependent phosphatidate cytidylyltransferase catalyzes the conversion of PA into CDP-diacylglycerol. Fifth, CDP-diacylglycerol--glycerol-3-phosphate 3-phosphatidyltransferase synthesizes phosphatidylglycerophosphate (PGP). Sixth, phosphatidylglycerophosphatase and protein-tyrosine phosphatase dephosphorylates PGP to form phosphatidylglycerol (PG). Last, cardiolipin synthase catalyzes the synthesis of cardiolipin by transferring a phosphatidyl group from a second CDP-diacylglycerol to PG. It requires a divalent metal cation cofactor. Newly synthesized cardiolipins undergo remodeling, a process carried out by the enzyme tafazzin. A mutated tafazzin gene disrupts this post-synthetic remodeling and causes Barth syndrome (BTHS), an X-linked human disease (PMID: 16973164). BTHS patients seem to lack acyl specificity and consequently, many potential cardiolipin species can exist (PMID: 16226238).

## Reactions
1. NADH + Dihydroxyacetone phosphate + Hydrogen Ion => NAD + Glycerol 3-phosphate; catalyst: Glycerol-3-phosphate dehydrogenase [NAD(+)], cytoplasmic (GPD1)
2. Isotridecanoyl-CoA + Glycerol 3-phosphate => Coenzyme A + LPA(i-13:0/0:0); catalyst: Glycerol-3-phosphate acyltransferase 1, mitochondrial (GPAM)
3. LPA(i-13:0/0:0) + Isoeicosanoyl-CoA => Coenzyme A + PA(i-13:0/i-20:0); catalyst: 1-acyl-sn-glycerol-3-phosphate acyltransferase epsilon (AGPAT5)
4. Cytidine triphosphate + PA(i-13:0/i-20:0) => CDP-DG(i-13:0/i-20:0) + Pyrophosphate; catalyst: Phosphatidate cytidylyltransferase 2 (CDS2); EC 2.7.7.41
5. CDP-DG(i-13:0/i-20:0) + Glycerol 3-phosphate => Cytidine monophosphate + PGP(i-13:0/i-20:0); catalyst: CDP-diacylglycerol--glycerol-3-phosphate 3-phosphatidyltransferase, mitochondrial (PGS1); EC 2.7.8.5
6. Water + PGP(i-13:0/i-20:0) => PG(i-13:0/i-20:0) + Phosphate; catalyst: Phosphatidylglycerophosphatase and protein-tyrosine phosphatase 1 (PTPMT1)
7. PG(i-13:0/i-20:0) + CDP-DG(i-12:0/i-14:0) => Cytidine monophosphate + CL(i-13:0/i-20:0/i-12:0/i-14:0); catalyst: Cardiolipin synthase (CRLS1)

## Linked pathways
Glycolysis via Dihydroxyacetone phosphate

## Proteins
Phosphatidate cytidylyltransferase 2 (CDS2, O95674); Cardiolipin synthase (CRLS1, Q9UJA2); CDP-diacylglycerol--glycerol-3-phosphate 3-phosphatidyltransferase, mitochondrial (PGS1, Q32NB8); Glycerol-3-phosphate acyltransferase 1, mitochondrial (GPAM, Q9HCL2); Glycerol-3-phosphate dehydrogenase [NAD(+)], cytoplasmic (GPD1, P21695); Phosphatidylglycerophosphatase and protein-tyrosine phosphatase 1 (PTPMT1, Q8WUK0); 1-acyl-sn-glycerol-3-phosphate acyltransferase epsilon (AGPAT5, Q9NUQ2)

## Metabolites
CDP-DG(i-12:0/i-14:0); CDP-DG(i-13:0/i-20:0); CL(i-13:0/i-20:0/i-12:0/i-14:0); Coenzyme A; Cytidine monophosphate; Cytidine triphosphate; Dihydroxyacetone phosphate; Glycerol 3-phosphate; Hydrogen Ion; Isoeicosanoyl-CoA; Isotridecanoyl-CoA; LPA(i-13:0/0:0); NAD; NADH; PA(i-13:0/i-20:0); PG(i-13:0/i-20:0); PGP(i-13:0/i-20:0); Phosphate; Pyrophosphate; Water

## References
PMID 16678169, PMID 21173190, PMID 22409430, PMID 18238778, PMID 16460752, PMID 24549054, PMID 7772607, PMID 14702039, PMID 17974005